Cardiolipin Biosynthesis CL(16:1(9Z)/20:4(5Z,8Z,11Z,14Z)/22:6(4Z,7Z,10Z,13Z,16Z,19Z)/16:1(9Z)) (SMP0078002, PW079018)

Organism: Bos taurus
Category: Metabolite Pathway / Metabolic
Propagated by homology from SMP0027804

Summary:
Cardiolipin (CL) is an important component of the inner mitochondrial membrane where it constitutes about 20% of the total lipid composition. It is essential for the optimal function of numerous enzymes that are involved in mitochondrial energy metabolism. (Wikipedia) Cardiolipin biosynthesis occurs mainly in the mitochondria, but there also exists an alternative synthesis route for CDP-diacylglycerol that takes place in the endoplasmic reticulum. This second route may supplement this pathway. All membrane-localized enzymes are coloured dark green in the image. First, dihydroxyacetone phosphate (or glycerone phosphate) from glycolysis is used by the cytosolic enzyme glycerol-3-phosphate dehydrogenase [NAD(+)] to synthesize sn-glycerol 3-phosphate. Second, the mitochondrial outer membrane enzyme glycerol-3-phosphate acyltransferase esterifies an acyl-group to the sn-1 position of sn-glycerol 3-phosphate to form 1-acyl-sn-glycerol 3-phosphate (lysophosphatidic acid or LPA). Third, the enzyme 1-acyl-sn-glycerol-3-phosphate acyltransferase converts LPA into phosphatidic acid (PA or 1,2-diacyl-sn-glycerol 3-phosphate) by esterifying an acyl-group to the sn-2 position of the glycerol backbone. PA is then transferred to the inner mitochondrial membrane to continue cardiolipin synthesis. Fourth, magnesium-dependent phosphatidate cytidylyltransferase catalyzes the conversion of PA into CDP-diacylglycerol. Fifth, CDP-diacylglycerol--glycerol-3-phosphate 3-phosphatidyltransferase synthesizes phosphatidylglycerophosphate (PGP). Sixth, phosphatidylglycerophosphatase and protein-tyrosine phosphatase dephosphorylates PGP to form phosphatidylglycerol (PG). Last, cardiolipin synthase catalyzes the synthesis of cardiolipin by transferring a phosphatidyl group from a second CDP-diacylglycerol to PG. It requires a divalent metal cation cofactor.

Reactions:
1. NADH + Dihydroxyacetone phosphate + Hydrogen Ion => NAD + Glycerol 3-phosphate; catalyst: Glycerol-3-phosphate dehydrogenase [NAD(+)], cytoplasmic (GPD1)
2. Palmitoleyl-CoA + Glycerol 3-phosphate => Coenzyme A + LPA(16:1(9Z)/0:0); catalyst: Dihydroxyacetone phosphate acyltransferase (GNPAT)
3. LPA(16:1(9Z)/0:0) + Arachidonyl-CoA => Coenzyme A + PA(16:1(9Z)/20:4(5Z,8Z,11Z,14Z)); catalyst: 1-acyl-sn-glycerol-3-phosphate acyltransferase delta (AGPAT4)
4. Transport: PA(16:1(9Z)/20:4(5Z,8Z,11Z,14Z)) [Mitochondrial Outer Membrane] => PA(16:1(9Z)/20:4(5Z,8Z,11Z,14Z)) [Mitochondrial Inner Membrane]
5. Cytidine triphosphate + PA(16:1(9Z)/20:4(5Z,8Z,11Z,14Z)) => Pyrophosphate + CDP-DG(16:1(9Z)/20:4(5Z,8Z,11Z,14Z)); catalyst: Phosphatidate cytidylyltransferase 2 (CDS2); EC 2.7.7.41
6. CDP-DG(16:1(9Z)/20:4(5Z,8Z,11Z,14Z)) + Glycerol 3-phosphate => Cytidine monophosphate + PGP(16:1(9Z)/20:4(5Z,8Z,11Z,14Z)); catalyst: CDP-diacylglycerol--glycerol-3-phosphate 3-phosphatidyltransferase, mitochondrial (PGS1); EC 2.7.8.5
7. Water + PGP(16:1(9Z)/20:4(5Z,8Z,11Z,14Z)) => Phosphate + PG(16:1(9Z)/20:4(5Z,8Z,11Z,14Z)); catalyst: Protein tyrosine phosphatase, mitochondrial 1 (PTPMT1)
8. PG(16:1(9Z)/20:4(5Z,8Z,11Z,14Z)) + CDP-DG(22:6(4Z,7Z,10Z,13Z,16Z,19Z)/16:1(9Z)) => CL(16:1(9Z)/20:4(5Z,8Z,11Z,14Z)/22:6(4Z,7Z,10Z,13Z,16Z,19Z)/16:1(9Z)) + Cytidine monophosphate; catalyst: CRLS1 protein (CRLS1)

Linked pathways:
Glycolysis via Dihydroxyacetone phosphate

Proteins:
Glycerol-3-phosphate dehydrogenase [NAD(+)], cytoplasmic (GPD1, Q5EA88); Phosphatidate cytidylyltransferase 2 (CDS2, A0JNC1); Dihydroxyacetone phosphate acyltransferase (GNPAT, A4IF87); CDP-diacylglycerol--glycerol-3-phosphate 3-phosphatidyltransferase, mitochondrial (PGS1, Q2KJ28); CRLS1 protein (CRLS1, A5PJS7); Protein tyrosine phosphatase, mitochondrial 1 (PTPMT1, Q2NKZ7); 1-acyl-sn-glycerol-3-phosphate acyltransferase delta (AGPAT4, Q5E9R2)

Metabolites:
Arachidonyl-CoA; CDP-DG(16:1(9Z)/20:4(5Z,8Z,11Z,14Z)); CDP-DG(22:6(4Z,7Z,10Z,13Z,16Z,19Z)/16:1(9Z)); CL(16:1(9Z)/20:4(5Z,8Z,11Z,14Z)/22:6(4Z,7Z,10Z,13Z,16Z,19Z)/16:1(9Z)); Coenzyme A; Cytidine monophosphate; Cytidine triphosphate; Dihydroxyacetone phosphate; Glycerol 3-phosphate; Hydrogen Ion; LPA(16:1(9Z)/0:0); NAD; NADH; PA(16:1(9Z)/20:4(5Z,8Z,11Z,14Z)); PG(16:1(9Z)/20:4(5Z,8Z,11Z,14Z)); PGP(16:1(9Z)/20:4(5Z,8Z,11Z,14Z)); Palmitoleyl-CoA; Phosphate; Pyrophosphate; Water

References:
PMID 22409430, PMID 16305752, PMID 19393038